Mada106 (Talon-Jost/SynCom): ascorbate glutathione cycle
Organism: an organism or community that the file does not name
3 reactions and 1 gene.

- 2 H+ + 2 Ascorbate radical → L-Ascorbate + Dehydroascorbate in the cytosol. rxn02280 (EC 1.11.1.11), no gene assigned. MetaNetX MNXR108008.
- H2O2 + L-Ascorbate → 2 H2O + Dehydroascorbate in the cytosol. L-Ascorbate:hydrogen-peroxide oxidoreductase (EC 1.11.1.11), no gene assigned. MetaNetX MNXR106622.
- Oxidized glutathione + L-Ascorbate → 2 GSH + Dehydroascorbate in the cytosol. Glutathione:dehydroascorbate oxidoreductase (EC 1.8.5.1), encoded by gnl_DSMZ_unitig_0_quiver_consensus_1321808_1322713. MetaNetX MNXR100442.